# O-Antigen nucleotide sugar biosynthesis - Mesorhizobium sp. NBSH29
KEGG pathway mesn00541
Organism: Mesorhizobium sp. NBSH29
The steps and any description are KEGG's general ones. This genome's genes are matched to them by orthology.
Only part of this genome's gene assignments is listed here.
Class: Metabolism > Glycan biosynthesis and metabolism

Reactions:
* N-Acetyl-alpha-D-glucosamine 1-phosphate => UDP-N-acetyl-alpha-D-glucosamine. UTP + N-Acetyl-alpha-D-glucosamine 1-phosphate <=> Diphosphate + UDP-N-acetyl-alpha-D-glucosamine (R00416, EC 2.7.7.23). Catalysed by bifunctional UDP-N-acetylglucosamine pyrophosphorylase / glucosamine-1-phosphate N-acetyltransferase: glmU (GA830_13885).
